One subsystem of AGORA2 Salmonella enterica subsp enterica serovar Agona str 42 E 09, a genome-scale metabolic model of Salmonella enterica subsp enterica serovar Agona str 42 E 09, version 2.01: 19 reactions and 18 genes.

1. 1-deoxy-D-xylulose 5-phosphate synthase, EC 4.1.3.37
   Glyceraldehyde 3-phosphate + H+ + Pyruvate -> CO2 + 1-deoxy-D-xylulose 5-phosphate  (cytosol)
   Genes: 1265648.3.3098.peg
   MetaNetX MNXR55306

2. 1-deoxy-D-xylulose reductoisomerase, reversible, EC 1.1.1.267
   1-deoxy-D-xylulose 5-phosphate + H+ + NADPH <-> 2-C-methyl-D-erythritol 4-phosphate + NADP+  (cytosol)
   Genes: SA42_RS24000 or WP_000811905.1
   MetaNetX MNXR1818

3. 2-C-methyl-D-erythritol 4-phosphate cytidylyltransferase, EC 2.7.7.60
   2-C-methyl-D-erythritol 4-phosphate + CTP + H+ -> 4-(cytidine 5-diphospho)-2-C-methyl-D-erythritol + Diphosphate  (cytosol)
   Genes: SA42_RS13715 or WP_000741640.1
   MetaNetX MNXR69431

4. 4-(cytidine 5-diphospho)-2-C-methyl-D-erythritol kinase, EC 2.7.1.148
   4-(cytidine 5-diphospho)-2-C-methyl-D-erythritol + ATP -> 2-phospho-4-(cytidine 5-diphospho)-2-C-methyl-D-erythritol + ADP + H+  (cytosol)
   Genes: SA42_RS22620
   MetaNetX MNXR1102

5. 2-C-methyl-D-erythritol 2,4-cyclodiphosphate synthase, EC 4.6.1.12
   2-phospho-4-(cytidine 5-diphospho)-2-C-methyl-D-erythritol -> 2-C-methyl-D-erythritol 2,4-cyclodiphosphate + CMP  (cytosol)
   Genes: SA42_RS13710 or WP_001219244.1
   MetaNetX MNXR3474

6. 2C-methyl-D-erythritol 2,4 cyclodiphosphate dehydratase, EC 1.17.7.1
   2-C-methyl-D-erythritol 2,4-cyclodiphosphate + NADH -> 1-hydroxy-2-methyl-2-(E)-butenyl 4-diphosphate + H2O + NAD+  (cytosol)
   Genes: SA42_RS27165
   MetaNetX MNXR55700

7. 1-hydroxy-2-methyl-2-(E)-butenyl 4-diphosphate reductase (dmpp), EC 1.17.1.2
   1-hydroxy-2-methyl-2-(E)-butenyl 4-diphosphate + H+ + NADH -> Dimethylallyl diphosphate + H2O + NAD+  (cytosol)
   Genes: WP_001166428.1 or SA42_RS22975
   MetaNetX MNXR68731

8. Dimethylallyl-diphosphate:aspulvinone-E dimethylallyltransferase
   Aspulvinone E + 2 Dimethylallyl diphosphate <-> Aspulvinone H + 2 Diphosphate  (cytosol)
   Genes: SA42_RS23700

9. 4-hydroxy-3-methylbut-2-enyl diphosphate reductase (NADP), reversible, EC 1.17.1.2
   1-hydroxy-2-methyl-2-(E)-butenyl 4-diphosphate + H+ + NADPH <-> Dimethylallyl diphosphate + H2O + NADP+  (cytosol)
   Genes: SA42_RS22975 or WP_001166428.1
   MetaNetX MNXR71767

10. dimethylallyl-diphosphate:leachianone-G 2-dimethylallyltransferase
   Dimethylallyl diphosphate + Leachianone G <-> Diphosphate + Sophoraflavanone G  (cytosol)
   Genes: SA42_RS09160

11. dimethylallyl-diphosphate:naringenin 8-dimethylallyltransferase
   Dimethylallyl diphosphate + Naringenin <-> Flavaprenin + Diphosphate  (cytosol)
   Genes: WP_000139636.1 or SA42_RS14425

12. 1-hydroxy-2-methyl-2-(E)-butenyl 4-diphosphate reductase (ipdp), EC 1.17.1.2
   1-hydroxy-2-methyl-2-(E)-butenyl 4-diphosphate + H+ + NADH -> H2O + Isopentenyl diphosphate + NAD+  (cytosol)
   Genes: WP_001166428.1 or SA42_RS22975
   MetaNetX MNXR55660

13. geranylgeranyltranstransferase, EC 2.5.1.81
   2-trans,6-trans,10-trans-geranylgeranyl diphosphate(3-) + Isopentenyl diphosphate -> all-trans-Pentaprenyl diphosphate + Diphosphate  (cytosol)
   Genes: SA42_RS09685 or WP_001047354.1
   MetaNetX MNXR71442

14. trans-pentaprenyltranstransferase, EC 2.5.1.90
   Isopentenyl diphosphate + all-trans-Pentaprenyl diphosphate -> all-trans-Hexaprenyl diphosphate + Diphosphate  (cytosol)
   Genes: WP_001047354.1 or SA42_RS09685
   MetaNetX MNXR74519

15. trans-hexaprenyltranstransferase, EC 2.5.1.30
   all-trans-Hexaprenyl diphosphate + Isopentenyl diphosphate -> all-trans-Heptaprenyl diphosphate + Diphosphate  (cytosol)
   Genes: WP_001047354.1 or SA42_RS09685
   MetaNetX MNXR69238

16. all-trans-Heptaprenyltransferase, EC 2.5.1.90
   all-trans-Heptaprenyl diphosphate + Isopentenyl diphosphate -> all-trans-Octaprenyl diphosphate + Diphosphate  (cytosol)
   Genes: SA42_RS09685 or WP_001047354.1
   MetaNetX MNXR74518

17. isopentenyl-diphosphateNAD(P)+ oxidoreductase, EC 1.17.1.2
   1-hydroxy-2-methyl-2-(E)-butenyl 4-diphosphate + H+ + NADPH -> H2O + Isopentenyl diphosphate + NADP+  (cytosol)
   Genes: SA42_RS22975 or WP_001166428.1
   MetaNetX MNXR57060

18. S-prenyl-L-cysteine:oxygen oxidoreductase
   H2O + O2 + Prenyl-L-cysteine -> L-cysteine + Hydrogen peroxide + Prenal  (cytosol)
   Genes: WP_000051466.1

19. solanesyl-diphosphate:4-hydroxybenzoate nonaprenyltransferase
   4-hydroxybenzoate + all-trans-Nonaprenyl diphosphate; solanesyl diphosphate <-> Nonaprenyl-4-hydroxybenzoate + Diphosphate  (cytosol)
   Genes: SA42_RS23700

Genes: SA42_RS22620, SA42_RS23700, WP_001166428.1, SA42_RS22975, SA42_RS24000, WP_000811905.1, 1265648.3.3098.peg, SA42_RS09685, WP_001047354.1, SA42_RS09160, SA42_RS27165, SA42_RS13710, WP_001219244.1, SA42_RS13715, WP_000741640.1, WP_000139636.1, SA42_RS14425, WP_000051466.1

Subsystem: Terpenoid backbone biosynthesis